# Cyanoamino acid metabolism - Lysinibacillus sp. YS11
KEGG pathway lys00460
Organism: Lysinibacillus sp. YS11 (Prokaryotes > Bacteria > Bacilli > Lysinibacillus)
The steps and any description are KEGG's general ones. This genome's genes are matched to them by orthology.
Class: Metabolism > Metabolism of other amino acids

Reactions
* Formamide => Ammonia. Formamide + H2O <=> Formate + Ammonia (R00524, EC 3.5.1.49). Catalysed by formamidase: LBYS11_01115.
* L-Asparagine => L-Aspartate. L-Asparagine + H2O <=> L-Aspartate + Ammonia (R00485, EC 3.5.1.1). Catalysed by L-asparaginase: LBYS11_06775.
* Glycine <=> L-Serine. 5,10-Methylenetetrahydrofolate + Glycine + H2O <=> Tetrahydrofolate + L-Serine (R00945, EC 2.1.2.1). Catalysed by glycine hydroxymethyltransferase: LBYS11_02840.
